One subsystem of 1262792.0 (lanl/friendlyNets), a genome-scale metabolic model of Clostridium sp. CAG:299: 3 reactions and 7 genes.
The model file names no subsystems; reactions are grouped by the subsystem or pathway that their identifiers have in BiGG, VMH, KEGG or MetaCyc, so a group may be only a fragment of its pathway.

- ATP + Glycerol -> ADP + H+ + Glycerol-3-phosphate in the cytosol. ATP:glycerol 3-phosphotransferase (EC 2.7.1.30), encoded by CDD44004.1 or CDD40108.1.
- NAD + Glycerol <-> NADH + H+ + D-Glyceraldehyde in the cytosol. Glycerol:NAD+ oxidoreductase (EC 1.1.1.-, 1.1.1.1, 1.1.1.21), encoded by CDD44619.1 or CDD44620.1 or CDD45451.1.
- ATP + Glycerone -> ADP + H+ + Glycerone-phosphate in the cytosol. ATP:glycerone phosphotransferase (EC 2.7.1.29), encoded by CDD39454.1 or CDD39453.1.

Genes: CDD44004.1, CDD40108.1, CDD44619.1, CDD44620.1, CDD45451.1, CDD39454.1, CDD39453.1

Subsystem: Glycerolipid metabolism